A KEGG organism pathway
Organism: Arthrobacter sunyaminii (Prokaryotes > Bacteria > Actinomycetota > Arthrobacter) (part 3 of 3)
Derived from the reference map by orthology, which does not show that the pathway is active here.

Further reactions:
  sn-Glycerol 3-phosphate <=> Glycerone phosphate. sn-Glycerol 3-phosphate + FAD <=> Glycerone phosphate + FADH2 (R00848, EC 1.1.5.3). Catalysed by glycerol-3-phosphate dehydrogenase: KG104_08155, KG104_14055.
  D-Ribulose 5-phosphate <=> D-Xylulose 5-phosphate (R01529, EC 5.1.3.1). Catalysed by ribulose-phosphate 3-epimerase: rpe (KG104_07805), rpe (KG104_15065).
  2-Polyprenyl-6-methoxy-1,4-benzoquinone <=> 2-Polyprenyl-3-methyl-6-methoxy-1,4-benzoquinone. 2-Polyprenyl-6-methoxy-1,4-benzoquinone + S-Adenosyl-L-methionine <=> 2-Polyprenyl-3-methyl-6-methoxy-1,4-benzoquinone + S-Adenosyl-L-homocysteine (R08774). Catalysed by demethylmenaquinone methyltransferase / 2-methoxy-6-polyprenyl-1,4-benzoquinol methylase: KG104_15110.
  D-Fructose 6-phosphate <=> D-Fructose 1,6-bisphosphate. ATP + D-Fructose 6-phosphate <=> ADP + D-Fructose 1,6-bisphosphate (R00756, EC 2.7.1.11). Catalysed by ATP-dependent phosphofructokinase / diphosphate-dependent phosphofructokinase: KG104_14540.
  D-Fructose 1,6-bisphosphate <=> Glycerone phosphate + D-Glyceraldehyde 3-phosphate (R01068, EC 4.1.2.13). Catalysed by fructose-bisphosphate aldolase, class II: fbaA (KG104_00910).
  D-Glyceraldehyde 3-phosphate <=> Glycerone phosphate (R01015, EC 5.3.1.1). Catalysed by triosephosphate isomerase (TIM): tpiA (KG104_09795).
  D-Glyceraldehyde 3-phosphate <=> 3-Phospho-D-glyceroyl phosphate. D-Glyceraldehyde 3-phosphate + Orthophosphate + NAD+ <=> 3-Phospho-D-glyceroyl phosphate + NADH + H+ (R01061, EC 1.2.1.12). Catalysed by glyceraldehyde 3-phosphate dehydrogenase (phosphorylating): gap (KG104_02315), gap (KG104_09805), KG104_11735.
  D-Glyceraldehyde 3-phosphate + D-Fructose 6-phosphate <=> D-Erythrose 4-phosphate + D-Xylulose 5-phosphate. D-Fructose 6-phosphate + D-Glyceraldehyde 3-phosphate <=> D-Erythrose 4-phosphate + D-Xylulose 5-phosphate (R01067, EC 2.2.1.1). Catalysed by transketolase: KG104_03660, KG104_09760, KG104_15055.
  D-Glyceraldehyde 3-phosphate + Sedoheptulose 7-phosphate <=> D-Xylulose 5-phosphate + D-Ribose 5-phosphate. Sedoheptulose 7-phosphate + D-Glyceraldehyde 3-phosphate <=> D-Ribose 5-phosphate + D-Xylulose 5-phosphate (R01641, EC 2.2.1.1). Catalysed by transketolase: KG104_03660, KG104_09760, KG104_15055.
  D-Ribose 5-phosphate <=> 5-Phospho-alpha-D-ribose 1-diphosphate. ATP + D-Ribose 5-phosphate <=> AMP + 5-Phospho-alpha-D-ribose 1-diphosphate (R01049, EC 2.7.6.1). Catalysed by ribose-phosphate pyrophosphokinase: KG104_05030.
  D-Ribose 5-phosphate <=> D-Ribulose 5-phosphate (R01056, EC 5.3.1.6). Catalysed by ribose 5-phosphate isomerase B: KG104_11605, KG104_17305.
  D-Glyceraldehyde 3-phosphate + Sedoheptulose 7-phosphate <=> D-Erythrose 4-phosphate + D-Fructose 6-phosphate. Sedoheptulose 7-phosphate + D-Glyceraldehyde 3-phosphate <=> D-Erythrose 4-phosphate + D-Fructose 6-phosphate (R08575, EC 2.2.1.2). Catalysed by transaldolase: tal (KG104_09765), tal (KG104_15060).
  D-Fructose 6-phosphate <=> D-Fructose 1,6-bisphosphate. D-Fructose 1,6-bisphosphate + H2O <=> D-Fructose 6-phosphate + Orthophosphate (R00762, EC 3.1.3.11). Catalysed by fructose-1,6-bisphosphatase II: glpX (KG104_04850).
  D-Fructose 6-phosphate <=> D-Fructose 1,6-bisphosphate. Diphosphate + D-Fructose 6-phosphate <=> Orthophosphate + D-Fructose 1,6-bisphosphate (R00764, EC 2.7.1.90). Catalysed by ATP-dependent phosphofructokinase / diphosphate-dependent phosphofructokinase: KG104_14540.
  L-2-Aminoadipate <=> 2-Oxoadipate. L-2-Aminoadipate + 2-Oxoglutarate <=> 2-Oxoadipate + L-Glutamate (R01939, EC 2.6.1.39). Catalysed by 2-aminoadipate transaminase: KG104_17315.
  2-Oxoadipate <=> Glutaryl-CoA. 2-Oxoadipate + CoA + NAD+ <=> Glutaryl-CoA + CO2 + NADH + H+ (R01933, EC 1.2.1.-). Catalysed by dihydrolipoyl dehydrogenase: lpdA.
  Glutaryl-CoA <=> Crotonoyl-CoA. Glutaryl-CoA + Electron-transferring flavoprotein <=> Crotonoyl-CoA + Reduced electron-transferring flavoprotein + CO2 (R02488, EC 1.3.8.6). Catalysed by glutaryl-CoA dehydrogenase: KG104_01530, KG104_05825, KG104_08780, KG104_14690.
  Deacetylcephalosporin C <=> Cephalosporin C. Cephalosporin C + H2O <=> Deacetylcephalosporin C + Acetate (R03062, EC 3.1.1.41). Catalysed by cephalosporin-C deacetylase: KG104_03890.
  Indole <=> L-Tryptophan. L-Serine + Indole <=> L-Tryptophan + H2O (R00674, EC 4.2.1.20). Catalysed by tryptophan synthase alpha chain: trpA; tryptophan synthase beta chain: trpB.
  L-Arginine <=> Urea + L-Ornithine. L-Arginine + H2O <=> L-Ornithine + Urea (R00551, EC 3.5.3.1). Catalysed by arginase: KG104_10100.
  L-Arginine <=> L-Citrulline. L-Arginine + H2O <=> L-Citrulline + Ammonia (R00552, EC 3.5.3.6). Catalysed by arginine deiminase: KG104_03445.
  Propanoyl-CoA <=> (S)-Methylmalonyl-CoA. ATP + Propanoyl-CoA + HCO3- <=> ADP + Orthophosphate + (S)-Methylmalonyl-CoA (R01859, EC 6.4.1.3). Catalysed by acetyl-CoA/propionyl-CoA/long-chain acyl-CoA carboxylase, biotin carboxylase, biotin carboxyl carrier protein: KG104_05400; propionyl-CoA/long-chain acyl-CoA carboxylase carboxyl transferase subunit: KG104_05430.
  Prephenate <=> 3-(4-Hydroxyphenyl)pyruvate. Prephenate + NAD+ <=> 3-(4-Hydroxyphenyl)pyruvate + CO2 + NADH + H+ (R01728, EC 1.3.1.12). Catalysed by prephenate dehydrogenase: KG104_06635.
  Isocitrate <=> Oxalosuccinate. Isocitrate + NADP+ <=> Oxalosuccinate + NADPH + H+ (R01899, EC 1.1.1.42). Catalysed by isocitrate dehydrogenase: KG104_04475.
  Oxalosuccinate <=> 2-Oxoglutarate. Oxalosuccinate <=> 2-Oxoglutarate + CO2 (R00268, EC 1.1.1.42). Catalysed by isocitrate dehydrogenase: KG104_04475.
  (S)-Malate <=> Oxaloacetate. (S)-Malate + Quinone <=> Oxaloacetate + Hydroquinone (R00361, EC 1.1.5.4). Catalysed by malate dehydrogenase (quinone): KG104_12510.
  (S)-Malate <=> Fumarate. (S)-Malate <=> Fumarate + H2O (R01082, EC 4.2.1.2). Catalysed by fumarate hydratase, class II: KG104_04835.
  D-Glucose 1-phosphate <=> alpha-D-Glucose 6-phosphate (R00959, EC 5.4.2.2). Catalysed by phosphoglucomutase: pgm (KG104_00370).
  alpha-D-Glucose 6-phosphate <=> beta-D-Glucose 6-phosphate (R02739, EC 5.3.1.9). Catalysed by glucose-6-phosphate isomerase: KG104_09770.
  beta-D-Glucose 6-phosphate <=> D-Glucono-1,5-lactone 6-phosphate. beta-D-Glucose 6-phosphate + NADP+ <=> D-Glucono-1,5-lactone 6-phosphate + NADPH + H+ (R02736, EC 1.1.1.363, 1.1.1.49). Catalysed by glucose-6-phosphate 1-dehydrogenase: KG104_09775, KG104_11995.
  D-Glucono-1,5-lactone 6-phosphate <=> 6-Phospho-D-gluconate. D-Glucono-1,5-lactone 6-phosphate + H2O <=> 6-Phospho-D-gluconate (R02035, EC 3.1.1.31). Catalysed by 6-phosphogluconolactonase: pgl (KG104_09785).
  6-Phospho-D-gluconate <=> D-Ribulose 5-phosphate. 6-Phospho-D-gluconate + NADP+ <=> D-Ribulose 5-phosphate + CO2 + NADPH + H+ (R01528, EC 1.1.1.44). Catalysed by 6-phosphogluconate dehydrogenase: gnd (KG104_00015), gndA (KG104_11785).
  6-Phospho-D-gluconate <=> D-Ribulose 5-phosphate. 6-Phospho-D-gluconate + NAD+ <=> D-Ribulose 5-phosphate + CO2 + NADH + H+ (R10221, EC 1.1.1.343). Catalysed by 6-phosphogluconate dehydrogenase: gnd, gndA.
  beta-D-Glucose 6-phosphate <=> D-Glucono-1,5-lactone 6-phosphate. beta-D-Glucose 6-phosphate + NAD+ <=> D-Glucono-1,5-lactone 6-phosphate + NADH + H+ (R10907, EC 1.1.1.363). Catalysed by glucose-6-phosphate 1-dehydrogenase: KG104_09775, KG104_11995.
  alpha-D-Glucose 6-phosphate <=> beta-D-Fructose 6-phosphate (R02740, EC 5.3.1.9). Catalysed by glucose-6-phosphate isomerase: KG104_09770.
  alpha-D-Glucose 6-phosphate <=> D-Fructose 6-phosphate (R13199, EC 5.3.1.9). Catalysed by glucose-6-phosphate isomerase: KG104_09770.
  D-Glucose 1-phosphate <=> D-Glucose 6-phosphate (R08639, EC 5.4.2.2). Catalysed by phosphoglucomutase: pgm.
  D-Glucose 6-phosphate <=> D-Glucose. ATP + D-Glucose <=> ADP + D-Glucose 6-phosphate (R00299, EC 2.7.1.2). Catalysed by glucokinase: KG104_03075, KG104_06735.
  D-Glucono-1,5-lactone <=> D-Gluconic acid. D-Glucono-1,5-lactone + H2O <=> D-Gluconic acid (R01519, EC 3.1.1.17). Catalysed by gluconolactonase: KG104_16670.
  D-Gluconic acid <=> 6-Phospho-D-gluconate. ATP + D-Gluconic acid <=> ADP + 6-Phospho-D-gluconate (R01737, EC 2.7.1.12). Catalysed by gluconokinase: KG104_00170.
  D-Glucose 6-phosphate <=> D-Fructose 6-phosphate (R00771, EC 5.3.1.9). Catalysed by glucose-6-phosphate isomerase: KG104_09770.
  D-Glucose 6-phosphate <=> 1D-myo-Inositol 3-phosphate (R07324, EC 5.5.1.4). Catalysed by myo-inositol-1-phosphate synthase: KG104_00860, KG104_17810.
  1D-myo-Inositol 3-phosphate <=> myo-Inositol. 1D-myo-Inositol 3-phosphate + H2O <=> myo-Inositol + Orthophosphate (R01187, EC 3.1.3.25). Catalysed by myo-inositol-1(or 4)-monophosphatase: KG104_05520.
  myo-Inositol <=> 2,4,6/3,5-Pentahydroxycyclohexanone. myo-Inositol + NAD+ <=> 2,4,6/3,5-Pentahydroxycyclohexanone + NADH + H+ (R01183, EC 1.1.1.18). Catalysed by myo-inositol 2-dehydrogenase / D-chiro-inositol 1-dehydrogenase: KG104_08045.
  Starch <=> D-Glucose 1-phosphate. Starch + Orthophosphate <=> Amylose + D-Glucose 1-phosphate (R02111, EC 2.4.1.1). Catalysed by glycogen phosphorylase: glgP (KG104_02190); 4-alpha-glucanotransferase: malQ (KG104_16415).
  Starch <=> Maltose + Dextrin. Starch <=> Dextrin + Maltose (R02112, EC 3.2.1.1, 3.2.1.133). Catalysed by cyclomaltodextrinase / maltogenic alpha-amylase / neopullulanase: KG104_09045; maltose alpha-D-glucosyltransferase / alpha-amylase: treS (KG104_02200).
  Maltodextrin <=> Maltose. Maltodextrin + H2O <=> Maltose (R11262, EC 3.2.1.1, 3.2.1.133). Catalysed by cyclomaltodextrinase / maltogenic alpha-amylase / neopullulanase: KG104_09045; maltose alpha-D-glucosyltransferase / alpha-amylase: treS.
  L-Homoserine <=> O-Succinyl-L-homoserine. Succinyl-CoA + L-Homoserine <=> CoA + O-Succinyl-L-homoserine (R01777, EC 2.3.1.46). Catalysed by homoserine O-acetyltransferase/O-succinyltransferase: KG104_05675.
  O-Succinyl-L-homoserine <=> Succinate + L-Cystathionine. O-Succinyl-L-homoserine + L-Cysteine <=> L-Cystathionine + Succinate (R03260, EC 2.5.1.48). Catalysed by cystathionine gamma-synthase: KG104_02120, KG104_14750.
  Succinate <=> Succinyl-CoA. ATP + Succinate + CoA <=> ADP + Orthophosphate + Succinyl-CoA (R00405, EC 6.2.1.5). Catalysed by succinyl-CoA synthetase alpha subunit: sucD (KG104_02680); succinyl-CoA synthetase beta subunit: sucC (KG104_02675).
  Succinate <=> Fumarate. Quinone + Succinate <=> Hydroquinone + Fumarate (R02164, EC 1.3.5.1). Catalysed by succinate dehydrogenase flavoprotein subunit: KG104_04605; succinate dehydrogenase iron-sulfur subunit: KG104_04600; succinate dehydrogenase cytochrome b subunit: sdhC (KG104_04615); succinate dehydrogenase membrane anchor subunit: KG104_04610.
  Succinate <=> Succinyl-CoA. Succinyl-CoA + Acetate <=> Acetyl-CoA + Succinate (R10343, EC 2.8.3.18). Catalysed by succinyl-CoA:acetate CoA-transferase: KG104_02415.
  L-Threonine <=> Glycine. L-Threonine <=> Glycine + Acetaldehyde (R00751, EC 4.1.2.48). Catalysed by threonine aldolase: KG104_07590.
  L-Threonine <=> 2-Oxobutanoate. L-Threonine <=> 2-Oxobutanoate + Ammonia (R00996, EC 4.3.1.19). Catalysed by threonine dehydratase: KG104_04755.
  beta-Citronellol <=> (R)-(+)-Citronellal. beta-Citronellol + NAD+ <=> (R)-(+)-Citronellal + NADH + H+ (R10125, EC 1.1.1.-). Catalysed by citronellol/citronellal dehydrogenase: KG104_05445.
  Fe-coproporphyrin III <=> Coproporphyrin III. Fe-coproporphyrin III + 2 H+ <=> Coproporphyrin III + Fe2+ (R11329, EC 4.99.1.9). Catalysed by protoporphyrin/coproporphyrin ferrochelatase: KG104_13600.
  Aminofructose 6-phosphate <=> Iminoerythrose 4-phosphate. Aminofructose 6-phosphate + D-Ribose 5-phosphate <=> Iminoerythrose 4-phosphate + Sedoheptulose 7-phosphate (R06590, EC 2.2.1.1). Catalysed by transketolase: KG104_03660, KG104_09760, KG104_15055.
  AMP <=> ADP. ATP + AMP <=> 2 ADP (R00127, EC 2.7.4.3). Catalysed by adenylate kinase: KG104_14270.
  IMP <=> 1-(5'-Phosphoribosyl)-5-formamido-4-imidazolecarboxamide. IMP + H2O <=> 1-(5'-Phosphoribosyl)-5-formamido-4-imidazolecarboxamide (R01127, EC 3.5.4.10). Catalysed by phosphoribosylaminoimidazolecarboxamide formyltransferase / IMP cyclohydrolase: purH (KG104_04470).
  IMP <=> Xanthosine 5'-phosphate. IMP + NAD+ + H2O <=> Xanthosine 5'-phosphate + NADH + H+ (R01130, EC 1.1.1.205). Catalysed by IMP dehydrogenase: KG104_14060, guaB (KG104_14065).
  Xanthosine 5'-phosphate <=> Xanthine. Xanthosine 5'-phosphate + Diphosphate <=> Xanthine + 5-Phospho-alpha-D-ribose 1-diphosphate (R02142, EC 2.4.2.8). Catalysed by hypoxanthine phosphoribosyltransferase: hpt (KG104_00450).
  Xanthosine 5'-phosphate <=> Xanthosine. Xanthosine 5'-phosphate + H2O <=> Xanthosine + Orthophosphate (R02719, EC 3.1.3.5). Catalysed by 5'-nucleotidase: KG104_00900.
  Xanthosine <=> Xanthine. Xanthosine + Orthophosphate <=> Xanthine + alpha-D-Ribose 1-phosphate (R02297, EC 2.4.2.1). Catalysed by purine-nucleoside phosphorylase: KG104_05375.
  L-Asparagine <=> L-Aspartate. L-Asparagine + H2O <=> L-Aspartate + Ammonia (R00485, EC 3.5.1.1). Catalysed by L-asparaginase: KG104_02840.
  N-Acetylornithine <=> L-Ornithine. N-Acetylornithine + H2O <=> Acetate + L-Ornithine (R00669, EC 3.5.1.16). Catalysed by acetylornithine deacetylase: argE (KG104_10950).
  (S)-Lactate <=> Pyruvate. (S)-Lactate + NAD+ <=> Pyruvate + NADH + H+ (R00703, EC 1.1.1.27). Catalysed by L-lactate dehydrogenase: KG104_04105.
  Ethanol <=> Acetaldehyde. Ethanol + NADP+ <=> Acetaldehyde + NADPH + H+ (R00746, EC 1.1.1.2). Catalysed by alcohol dehydrogenase (NADP+): KG104_07205, KG104_07935.
  Ethanol <=> Acetaldehyde. Ethanol + NAD+ <=> Acetaldehyde + NADH + H+ (R00754, EC 1.1.1.1). Catalysed by alcohol dehydrogenase: KG104_16885; alcohol dehydrogenase, propanol-preferring: KG104_01900, KG104_08510, adhP (KG104_14925), KG104_16335.
  5-Phosphoribosylamine <=> 5-Phospho-alpha-D-ribose 1-diphosphate. 5-Phosphoribosylamine + Diphosphate + L-Glutamate <=> L-Glutamine + 5-Phospho-alpha-D-ribose 1-diphosphate + H2O (R01072, EC 2.4.2.14). Catalysed by amidophosphoribosyltransferase: KG104_15910.
  L-Leucine <=> 4-Methyl-2-oxopentanoate. L-Leucine + 2-Oxoglutarate <=> 4-Methyl-2-oxopentanoate + L-Glutamate (R01090, EC 2.6.1.42). Catalysed by branched-chain amino acid aminotransferase: KG104_12355.
  Butanoyl-CoA <=> Crotonoyl-CoA. Butanoyl-CoA + FAD <=> FADH2 + Crotonoyl-CoA (R01175, EC 1.3.3.6, 1.3.8.7). Catalysed by acyl-CoA oxidase: KG104_09565; acyl-CoA dehydrogenase: KG104_03550, KG104_16325.
  alpha-D-Glucose <=> beta-D-Glucose (R01602, EC 5.1.3.3). Catalysed by aldose 1-epimerase: KG104_04745, KG104_09170.
  beta-D-Glucose <=> beta-D-Glucose 6-phosphate. ATP + beta-D-Glucose <=> ADP + beta-D-Glucose 6-phosphate (R01600, EC 2.7.1.2). Catalysed by glucokinase: KG104_03075, KG104_06735.
  beta-D-Glucose <=> beta-D-Glucose 6-phosphate. Polyphosphate + beta-D-Glucose <=> Polyphosphate + beta-D-Glucose 6-phosphate (R02187, EC 2.7.1.63). Catalysed by polyphosphate glucokinase: KG104_06910.
  Apo-[acyl-carrier protein] <=> Acyl-carrier protein. CoA + Apo-[acyl-carrier protein] <=> Adenosine 3',5'-bisphosphate + Acyl-carrier protein (R01625, EC 2.7.8.7). Catalysed by holo-[acyl-carrier protein] synthase: KG104_14200.
  alpha-D-Glucose <=> alpha-D-Glucose 6-phosphate. ATP + alpha-D-Glucose <=> ADP + alpha-D-Glucose 6-phosphate (R01786, EC 2.7.1.2). Catalysed by glucokinase: KG104_03075, KG104_06735.
  alpha-D-Glucose <=> alpha-D-Glucose 6-phosphate. Polyphosphate + alpha-D-Glucose <=> Polyphosphate + alpha-D-Glucose 6-phosphate (R02189, EC 2.7.1.63). Catalysed by polyphosphate glucokinase: KG104_06910.
  N-Acetylornithine <=> N-Acetyl-L-glutamate 5-semialdehyde. N-Acetylornithine + 2-Oxoglutarate <=> N-Acetyl-L-glutamate 5-semialdehyde + L-Glutamate (R02283, EC 2.6.1.11). Catalysed by acetylornithine/N-succinyldiaminopimelate aminotransferase: KG104_06430.
  Prunasin <=> Mandelonitrile. Prunasin + H2O <=> Mandelonitrile + D-Glucose (R02558, EC 3.2.1.21). Catalysed by beta-glucosidase: KG104_03455, KG104_10050, KG104_13905; beta-glucosidase: KG104_09940.
  Prunasin <=> Amygdalin. Prunasin + D-Glucose <=> Amygdalin + H2O (R02985, EC 3.2.1.21). Catalysed by beta-glucosidase: KG104_03455, KG104_10050, KG104_13905; beta-glucosidase: KG104_09940.
  (S)-3-Hydroxybutanoyl-CoA <=> Crotonoyl-CoA. (S)-3-Hydroxybutanoyl-CoA <=> Crotonoyl-CoA + H2O (R03026, EC 4.2.1.150, 4.2.1.17). Catalysed by enoyl-CoA hydratase: KG104_10145; short-chain-enoyl-CoA hydratase: KG104_03570.
  (S)-2-Methylbutanoyl-CoA <=> 2-Methylbut-2-enoyl-CoA. (S)-2-Methylbutanoyl-CoA + Acceptor <=> 2-Methylbut-2-enoyl-CoA + Reduced acceptor (R03172, EC 1.3.8.5, 1.3.8.7). Catalysed by acyl-CoA dehydrogenase: KG104_03550, KG104_16325; short-chain 2-methylacyl-CoA dehydrogenase: KG104_05935.
  Links (S)-2-Methylbutanoyl-CoA and CoA. (S)-2-Methylbutanoyl-CoA + Enzyme N6-(dihydrolipoyl)lysine <=> CoA + [Dihydrolipoyllysine-residue (2-methylpropanoyl)transferase] S-(2-methylbutanoyl)dihydrolipoyllysine (R03174, EC 2.3.1.168). Catalysed by 2-oxoisovalerate dehydrogenase E2 component (dihydrolipoyl transacylase): KG104_05910, KG104_15270, KG104_17325.
  5-Phosphoribosylamine <=> 5'-Phosphoribosylglycinamide. ATP + 5-Phosphoribosylamine + Glycine <=> ADP + Orthophosphate + 5'-Phosphoribosylglycinamide (R04144, EC 6.3.4.13). Catalysed by phosphoribosylamine---glycine ligase: purD (KG104_15885).
  5'-Phosphoribosylglycinamide <=> 5'-Phosphoribosyl-N-formylglycinamide. 10-Formyltetrahydrofolate + 5'-Phosphoribosylglycinamide <=> Tetrahydrofolate + 5'-Phosphoribosyl-N-formylglycinamide (R04325, EC 2.1.2.2). Catalysed by phosphoribosylglycinamide formyltransferase 1: KG104_04455.
  5'-Phosphoribosyl-N-formylglycinamide <=> 2-(Formamido)-N1-(5'-phosphoribosyl)acetamidine. ATP + 5'-Phosphoribosyl-N-formylglycinamide + L-Glutamine + H2O <=> ADP + Orthophosphate + 2-(Formamido)-N1-(5'-phosphoribosyl)acetamidine + L-Glutamate (R04463, EC 6.3.5.3). Catalysed by phosphoribosylformylglycinamidine synthase subunit PurS: purS (KG104_01055); phosphoribosylformylglycinamidine synthase subunit PurQ / glutaminase: purQ; phosphoribosylformylglycinamidine synthase subunit PurL: purL (KG104_01045).
  2-(Formamido)-N1-(5'-phosphoribosyl)acetamidine <=> Aminoimidazole ribotide. ATP + 2-(Formamido)-N1-(5'-phosphoribosyl)acetamidine <=> ADP + Orthophosphate + Aminoimidazole ribotide (R04208, EC 6.3.3.1). Catalysed by phosphoribosylformylglycinamidine cyclo-ligase: purM (KG104_15915).
  Aminoimidazole ribotide <=> 5-Carboxyamino-1-(5-phospho-D-ribosyl)imidazole. ATP + Aminoimidazole ribotide + HCO3- <=> ADP + Orthophosphate + 5-Carboxyamino-1-(5-phospho-D-ribosyl)imidazole (R07404, EC 6.3.4.18). Catalysed by 5-(carboxyamino)imidazole ribonucleotide synthase: KG104_04880.
  5-Carboxyamino-1-(5-phospho-D-ribosyl)imidazole <=> 1-(5-Phospho-D-ribosyl)-5-amino-4-imidazolecarboxylate (R07405, EC 5.4.99.18). Catalysed by 5-(carboxyamino)imidazole ribonucleotide mutase: purE (KG104_04875).
  1-(5-Phospho-D-ribosyl)-5-amino-4-imidazolecarboxylate <=> 1-(5'-Phosphoribosyl)-5-amino-4-(N-succinocarboxamide)-imidazole. ATP + 1-(5-Phospho-D-ribosyl)-5-amino-4-imidazolecarboxylate + L-Aspartate <=> ADP + Orthophosphate + 1-(5'-Phosphoribosyl)-5-amino-4-(N-succinocarboxamide)-imidazole (R04591, EC 6.3.2.6). Catalysed by phosphoribosylaminoimidazole-succinocarboxamide synthase: KG104_15880.
  1-(5'-Phosphoribosyl)-5-amino-4-(N-succinocarboxamide)-imidazole <=> 1-(5'-Phosphoribosyl)-5-amino-4-imidazolecarboxamide. 1-(5'-Phosphoribosyl)-5-amino-4-(N-succinocarboxamide)-imidazole <=> Fumarate + 1-(5'-Phosphoribosyl)-5-amino-4-imidazolecarboxamide (R04559, EC 4.3.2.2). Catalysed by adenylosuccinate lyase: purB (KG104_17360).
  1-(5'-Phosphoribosyl)-5-amino-4-imidazolecarboxamide <=> 1-(5'-Phosphoribosyl)-5-formamido-4-imidazolecarboxamide. 10-Formyltetrahydrofolate + 1-(5'-Phosphoribosyl)-5-amino-4-imidazolecarboxamide <=> Tetrahydrofolate + 1-(5'-Phosphoribosyl)-5-formamido-4-imidazolecarboxamide (R04560, EC 2.1.2.3). Catalysed by phosphoribosylaminoimidazolecarboxamide formyltransferase / IMP cyclohydrolase: purH.
  (2S,3S)-3-Hydroxy-2-methylbutanoyl-CoA <=> 2-Methylbut-2-enoyl-CoA. (2S,3S)-3-Hydroxy-2-methylbutanoyl-CoA <=> 2-Methylbut-2-enoyl-CoA + H2O (R04204, EC 4.2.1.17). Catalysed by enoyl-CoA hydratase: KG104_10145.
  2-Octaprenyl-6-methoxy-1,4-benzoquinone <=> 2-Octaprenyl-3-methyl-6-methoxy-1,4-benzoquinone. 2-Octaprenyl-6-methoxy-1,4-benzoquinone + S-Adenosyl-L-methionine <=> 2-Octaprenyl-3-methyl-6-methoxy-1,4-benzoquinone + S-Adenosyl-L-homocysteine (R04990). Catalysed by demethylmenaquinone methyltransferase / 2-methoxy-6-polyprenyl-1,4-benzoquinol methylase: KG104_15110.
  Ethanol <=> Acetaldehyde. Ethanol + 2 Ferricytochrome c <=> 2 Ferrocytochrome c + Acetaldehyde + 2 H+ (R05198, EC 1.1.2.8). Catalysed by alcohol dehydrogenase (cytochrome c): KG104_14985.
  Very-long-chain acyl-CoA <=> Very-long-chain alpha-carboxyacyl-CoA. ATP + Very-long-chain acyl-CoA + HCO3- <=> ADP + Orthophosphate + Very-long-chain alpha-carboxyacyl-CoA (R13256, EC 6.4.1.-). Catalysed by acetyl-CoA/propionyl-CoA/long-chain acyl-CoA carboxylase, biotin carboxylase, biotin carboxyl carrier protein: KG104_05400; propionyl-CoA/long-chain acyl-CoA carboxylase carboxyl transferase subunit: KG104_05430.
  UDP-glucose <=> D-Glucose 1-phosphate. UTP + D-Glucose 1-phosphate <=> Diphosphate + UDP-glucose (R00289, EC 2.7.7.9). Catalysed by UTP--glucose-1-phosphate uridylyltransferase: galU (KG104_14005).
  D-Fructose <=> D-Fructose 6-phosphate. ATP + D-Fructose <=> ADP + D-Fructose 6-phosphate (R00760, EC 2.7.1.4). Catalysed by fructokinase: KG104_00315.
  Sucrose <=> D-Fructose. Sucrose + H2O <=> D-Fructose + D-Glucose (R00801, EC 3.2.1.20, 3.2.1.26). Catalysed by alpha-glucosidase: KG104_01355, KG104_02255, KG104_02465, KG104_08550; beta-fructofuranosidase: KG104_03465.
  UDP-glucose <=> alpha,alpha'-Trehalose 6-phosphate. UDP-glucose + alpha-D-Glucose 6-phosphate <=> UDP + alpha,alpha'-Trehalose 6-phosphate (R02737, EC 2.4.1.15). Catalysed by trehalose 6-phosphate synthase: KG104_02275.
  alpha,alpha'-Trehalose 6-phosphate <=> alpha,alpha-Trehalose. alpha,alpha'-Trehalose 6-phosphate + H2O <=> alpha,alpha-Trehalose + Orthophosphate (R02778, EC 3.1.3.12). Catalysed by trehalose 6-phosphate phosphatase: otsB (KG104_02270).
  (S)-3-Methyl-2-oxopentanoic acid + Enzyme N6-(lipoyl)lysine <=> [Dihydrolipoyllysine-residue (2-methylpropanoyl)transferase] S-(2-methylbutanoyl)dihydrolipoyllysine + CO2 (R04225, EC 1.2.4.4). Catalysed by 2-oxoisovalerate dehydrogenase E1 component subunit alpha: pdhA (KG104_05900), pdhA (KG104_15280), pdhA (KG104_17335); 2-oxoisovalerate dehydrogenase E1 component subunit beta: KG104_05905, KG104_15275, KG104_17330.
  Enzyme N6-(dihydrolipoyl)lysine + NAD+ <=> Enzyme N6-(lipoyl)lysine + NADH + H+ (R07618, EC 1.8.1.4). Catalysed by dihydrolipoyl dehydrogenase: lpdA.

Name of this pathway: Biosynthesis of secondary metabolites - Arthrobacter sunyaminii
KEGG pathway asun01110

Modules complete in this genome:
  Valine/isoleucine biosynthesis, pyruvate => valine / 2-oxobutanoate => isoleucine (M00019)
  Cysteine biosynthesis, serine => cysteine (M00021)
  Shikimate pathway, phosphoenolpyruvate + erythrose-4P => chorismate (M00022)
  C10-C20 isoprenoid biosynthesis, bacteria (M00364)
  C10-C20 isoprenoid biosynthesis, archaea (M00365)
  Histidine biosynthesis, PRPP => histidine (M00026)
  Threonine biosynthesis, aspartate => homoserine => threonine (M00018)
  C5 isoprenoid biosynthesis, non-mevalonate pathway (M00096)
  Leucine biosynthesis, 2-oxoisovalerate => 2-oxoisocaproate (M00432)
  dTDP-L-Rha biosynthesis, Glc-1P => dTDP-L-Rha (M00793)

Related pathways:
  Glycolysis / Gluconeogenesis; Citrate cycle (TCA cycle); Pentose phosphate pathway; Ascorbate and aldarate metabolism; Ubiquinone and other terpenoid-quinone biosynthesis; Arginine biosynthesis; Purine metabolism; Alanine, aspartate and glutamate metabolism; Glycine, serine and threonine metabolism; Monobactam biosynthesis; Cysteine and methionine metabolism; Valine, leucine and isoleucine degradation; Valine, leucine and isoleucine biosynthesis; Lysine biosynthesis; Carbapenem biosynthesis; Histidine metabolism; Tryptophan metabolism; Phenylalanine, tyrosine and tryptophan biosynthesis; Novobiocin biosynthesis; Cyanoamino acid metabolism; Starch and sucrose metabolism; Streptomycin biosynthesis; Polyketide sugar unit biosynthesis; Acarbose and validamycin biosynthesis; Glycerophospholipid metabolism; alpha-Linolenic acid metabolism; Glyoxylate and dicarboxylate metabolism; Butanoate metabolism; Riboflavin metabolism; Pantothenate and CoA biosynthesis; Porphyrin metabolism; Terpenoid backbone biosynthesis; Biosynthesis of various plant secondary metabolites; Biosynthesis of siderophore group nonribosomal peptides
